One subsystem of ipbe_liver_stanway2019 (maureencarey/paradigm), a genome-scale metabolic model of an organism or community that the file does not name: 16 reactions and 11 genes.

1. 1D-myo-inositol-3-phosphate lyase (isomerizing), EC 5.5.1.4
   D-Glucose 6-phosphate <-> 1D-myo-Inositol 3-phosphate  (cytosol)
   Genes: PBANKA_1111400

2. 1D-myo-inositol 3-phosphate phosphohydrolase, EC 3.1.3.25
   H2O + 1D-myo-Inositol 3-phosphate -> Orthophosphate + H+ + myo-Inositol  (cytosol)
   Genes: PBANKA_0803200

3. CDP-diacylglycerol:myo-inositol 3-phosphatidyltransferase, EC 2.7.8.11
   myo-Inositol + CDP-diacylglycerol <-> CMP + 1-Phosphatidyl-D-myo-inositol  (cytosol)
   Genes: PBANKA_1414100

4. ATP:1-Phosphatidyl-1D-myo-inositol 4-phosphotransferase, EC 2.7.1.67
   ATP + 1-Phosphatidyl-D-myo-inositol -> ADP + 1-Phosphatidyl-1D-myo-inositol 4-phosphate  (cytosol)
   Genes: PBANKA_1109400 or PBANKA_0722000

5. ATP:1-phosphatidyl-1D-myo-inositol-4-phosphate 5-phosphotransferase, EC 2.7.1.68
   ATP + 1-Phosphatidyl-1D-myo-inositol 4-phosphate -> ADP + 1-Phosphatidyl-D-myo-inositol 4,5-bisphosphate  (cytosol)
   Genes: PBANKA_0203100

6. 1-Phosphatidyl-1D-myo-inositol-4,5-bisphosphate inositoltrisphosphohydrolase, EC 3.1.4.11
   H2O + 1-Phosphatidyl-D-myo-inositol 4,5-bisphosphate -> 1,2-Diacyl-sn-glycerol + D-myo-Inositol 1,4,5-trisphosphate  (cytosol)
   Genes: PBANKA_1211900

7. D-myo-Inositol-1,4,5-trisphosphate 5-phosphohydrolase, EC 3.1.3.56
   H2O + D-myo-Inositol 1,4,5-trisphosphate -> Orthophosphate + H+ + 1D-myo-Inositol 1,4-bisphosphate  (cytosol)
   Genes: PBANKA_0803200

8. Phosphatidyl-myo-inositol-4,5-bisphosphate 4-phosphohydrolase, EC 3.1.3.36
   H2O + 1-Phosphatidyl-D-myo-inositol 4,5-bisphosphate -> Orthophosphate + 1-Phosphatidyl-1D-myo-inositol 4-phosphate  (cytosol)
   Genes: putative_PBANKA_1227700

9. 1-phosphatidyl-1D-myo-inositol-4-phosphate inositolbisphosphohydrolase, EC 3.1.4.11
   H2O + 1-Phosphatidyl-1D-myo-inositol 4-phosphate -> 1,2-Diacyl-sn-glycerol + 1D-myo-Inositol 1,4-bisphosphate  (cytosol)
   Genes: PBANKA_1211900

10. ATP:1-phosphatidyl-1D-myo-inositol 3-phosphotransferase, EC 2.7.1.137
   ATP + 1-Phosphatidyl-D-myo-inositol -> ADP + 1-Phosphatidyl-1D-myo-inositol 3-phosphate  (cytosol)
   Genes: PBANKA_1114900

11. 1-Phosphatidyl-D-myo-inositol inositolphosphohydrolase, EC 3.1.4.3, 3.1.4.11, 4.6.1.13
   H2O + 1-Phosphatidyl-D-myo-inositol -> 1,2-Diacyl-sn-glycerol + Inositol 1-phosphate  (cytosol)
   Genes: PBANKA_1211900

12. D-myo-Inositol 1,3,4,5-tetrakisphosphate 5-phosphohydrolase, EC 3.1.3.56
   H2O + 1D-myo-Inositol 1,3,4,5-tetrakisphosphate -> Orthophosphate + H+ + 1D-myo-Inositol 1,3,4-trisphosphate  (cytosol)
   Genes: PBANKA_0803200

13. ATP:1D-myo-inositol-hexakisphosphate 5-phosphotransferase, EC 2.7.4.21
   ATP + Phytic acid -> ADP + 5-PP-InsP5  (cytosol)
   Genes: PBANKA_1414600

14. ATP:1D-myo-inositol-5-diphosphate-pentakisphosphate phosphotransferase, EC 2.7.4.24
   ATP + 5-PP-InsP5 -> ADP + 1D-myo-Inositol bisdiphosphate tetrakisphosphate  (cytosol)
   Genes: PBANKA_1014400

15. ATP:1D-myo-inositol-hexakisphosphate phosphotransferase, EC 2.7.4.24
   ATP + Phytic acid -> ADP + 1-Diphosinositol pentakisphosphate  (cytosol)
   Genes: PBANKA_1014400

16. ATP:1D-myo-inositol 1-diphosphate 2,3,4,5,6-pentakisphosphate 5-phosphotransferase, EC 2.7.4.21
   ATP + 1-Diphosinositol pentakisphosphate -> ADP + 1D-myo-Inositol 1,5-bis(diphosphate) 2,3,4,6-tetrakisphosphate  (cytosol)
   Genes: PBANKA_1414600

Subsystem: Inositol phosphate (vit B8) metabolism